One subsystem of AGORA2 Escherichia coli O157 H7 EDL933, a genome-scale metabolic model of Escherichia coli O157 H7 EDL933, version 2.01: 4 reactions and 2 genes.

1. Coniferyl aldehyde:NADP oxidoreductase
   Coniferaldehyde + H2O + NADP+ ⇌ Ferulate + 2 H+ + NADPH  (cytosol)
   Genes: WP_010904660.1 or Z_RS09265

2. Coniferyl aldehyde:NAD oxidoreductase
   Coniferaldehyde + H2O + NAD+ ⇌ Ferulate + 2 H+ + NADH  (cytosol)
   Genes: WP_010904660.1 or Z_RS09265

3. sinapoyl aldehyde:NADP oxidoreductase
   H2O + NADP+ + Sinapaldehyde ⇌ 2 H+ + NADPH + Sinapate  (cytosol)
   Genes: Z_RS09265 or WP_010904660.1

4. sinapoyl aldehyde:NAD oxidoreductase
   H2O + NAD+ + Sinapaldehyde ⇌ 2 H+ + NADH + Sinapate  (cytosol)
   Genes: Z_RS09265 or WP_010904660.1

Subsystem: Phenylpropanoid biosynthesis